menaquinol-11 biosynthesis in an organism or community that the file does not name
Subsystem of GCA_000011065.1 (dienerlab/2026_strain_course), a genome-scale metabolic model of an organism or community that the file does not name. It holds 3 reactions and 1 gene.

reaction | equation | compartment | EC | gene rule | PMID
rxn04674 | S-Adenosyl-L-methionine + Demethylphylloquinone => H+ + S-Adenosyl-homocysteine + Vitamin K1 | cytosol | 2.1.1.163 | AE015928_1_4326 | -
S-adenosylmethione:2-demthylmenaquinole methyltransferase (menaquinone 8) | S-Adenosyl-L-methionine + 2-Demethylmenaquinol 8 => H+ + S-Adenosyl-homocysteine + Menaquinol 8 | cytosol | 2.1.1.163 | AE015928_1_4326 | -
RXN-9220 | S-Adenosyl-L-methionine + 2-[(2E,6E,10E,14E,18E)-3,7,11,15,19,23-hexamethyltetracosa-2,6,10,14,18,22-hexaen-1-yl]naphthalene-1,4-diol => H+ + S-Adenosyl-homocysteine + Menaquinol6 | cytosol | 2.1.1.163 | AE015928_1_4326 | -